One subsystem of 105219.63 (emmamglass/ProbioticsAndWomensHealth), a genome-scale metabolic model of Ralstonia mannitolilytica: 6 reactions and 29 genes.
The model file names no subsystems; reactions are grouped by the subsystem or pathway that their identifiers have in BiGG, VMH, KEGG or MetaCyc, so a group may be only a fragment of its pathway.
Identifiers like ipo:Ilyop_2474 are KEGG genes, often of other species, which seem to stand in for this genome's matching genes.

- Selenite + 3 NADPH + 4 H+ <=> Selenide + 3 H2O + 3 NADP in the cytosol. Hydrogen selenide:NADP+ oxidoreductase (EC 1.8.1.-, 1.8.1.9), encoded by ipo:Ilyop_2474 or rmn:TK49_09810 or rey:O5Y_18675 or mshg:MSG_02142 or rmn:TK49_14985 or moc:BB934_21815 or myv:G155_13275 or tac:Ta0984 or chy:CHY_0560 or vff:VITFI_CDS1211 or put:PT7_2444.
- H2O + ATP + Selenide <=> Selenophosphate + Phosphate + AMP + H+ in the cytosol. Selenide,Water Dikinase (EC 2.7.9.3), encoded by rmm:ROSMUCSMR3_00016.
- Methylselenic acid + 2 NADPH + 3 H+ <=> Methaneselenol + 2 H2O + 2 NADP in the cytosol. methaneselenol:NADP+ oxidoreductase (EC 1.8.1.9), encoded by ipo:Ilyop_2474 or rmn:TK49_09810 or rey:O5Y_18675 or mshg:MSG_02142 or rmn:TK49_14985 or moc:BB934_21815 or myv:G155_13275 or tac:Ta0984 or chy:CHY_0560 or vff:VITFI_CDS1211 or put:PT7_2444.
- Selenate + ATP <=> PPi + Adenylylselenate in the cytosol. ATP:selenate adenylyltransferase (EC 2.7.7.4), encoded by rmn:TK49_15395 or rpt:Rpal_0824 or maqu:Maq22A_c18930 or ars:ADJ73_03155 or nio:NITINOP_1277 or brq:CIT40_27720 or nmv:NITMOv2_0338 or brk:CWS35_01960 or rmn:TK49_15390 or ncb:C0V82_24725.
- Selenocystathionine + H2O <=> Selenohomocysteine + NH3 + Pyruvate in the cytosol. Selenocystathionine L-homocysteine-lyase (deaminating) (EC 4.4.1.8), encoded by rmn:TK49_17375 or pci:PCH70_24310 or rmn:TK49_12170 or pazo:AYR47_21585.
- 5-Methyltetrahydropteroyltri-L-glutamate + Selenohomocysteine <=> Tetrahydropteroyltri-L-glutamate + Selenomethionine in the cytosol. 5-methyltetrahydropteroyltri-L-glutamate:L-selenohomocysteine Se-methyltransferase (EC 2.1.1.13, 2.1.1.14), encoded by rmn:TK49_17290 or rpf:Rpic12D_0155 or rmn:TK49_04515.

Genes: ipo:Ilyop_2474, rmn:TK49_09810, rey:O5Y_18675, mshg:MSG_02142, rmn:TK49_14985, moc:BB934_21815, myv:G155_13275, tac:Ta0984, chy:CHY_0560, vff:VITFI_CDS1211, put:PT7_2444, rmn:TK49_15395, rpt:Rpal_0824, maqu:Maq22A_c18930, ars:ADJ73_03155, nio:NITINOP_1277, brq:CIT40_27720, nmv:NITMOv2_0338, brk:CWS35_01960, rmn:TK49_15390, ncb:C0V82_24725, rmm:ROSMUCSMR3_00016, rmn:TK49_17375, pci:PCH70_24310, rmn:TK49_12170, pazo:AYR47_21585, rmn:TK49_17290, rpf:Rpic12D_0155, rmn:TK49_04515

Subsystem: Selenocompound metabolism